A KEGG organism pathway
Organism: Bacillus amyloliquefaciens TA208 (Prokaryotes > Bacteria > Bacilli > Bacillus)
Projected from a reference pathway through KEGG orthologs, so not all of it need apply to this organism.

Reaction sequence 1:
1) D-Fructose 6-phosphate => D-Glucosamine 6-phosphate. L-Glutamine + D-Fructose 6-phosphate <=> L-Glutamate + D-Glucosamine 6-phosphate (R00768, EC 2.6.1.16). Catalysed by glutamine---fructose-6-phosphate transaminase (isomerizing): glmS (BAMTA208_00930).
2) D-Glucosamine 6-phosphate => alpha-D-Glucosamine 1-phosphate. alpha-D-Glucosamine 1-phosphate <=> D-Glucosamine 6-phosphate (R02060, EC 5.4.2.10). Catalysed by phosphoglucosamine mutase: glmM (BAMTA208_00920).
3) alpha-D-Glucosamine 1-phosphate => N-Acetyl-alpha-D-glucosamine 1-phosphate. Acetyl-CoA + alpha-D-Glucosamine 1-phosphate <=> CoA + N-Acetyl-alpha-D-glucosamine 1-phosphate (R05332, EC 2.3.1.157). Catalysed by bifunctional UDP-N-acetylglucosamine pyrophosphorylase / glucosamine-1-phosphate N-acetyltransferase: glmU (BAMTA208_00255).
4) N-Acetyl-alpha-D-glucosamine 1-phosphate => UDP-N-acetyl-alpha-D-glucosamine. UTP + N-Acetyl-alpha-D-glucosamine 1-phosphate <=> Diphosphate + UDP-N-acetyl-alpha-D-glucosamine (R00416, EC 2.7.7.23). Catalysed by bifunctional UDP-N-acetylglucosamine pyrophosphorylase / glucosamine-1-phosphate N-acetyltransferase: glmU.
5) UDP-N-acetyl-alpha-D-glucosamine => UDP-N-acetyl-3-(1-carboxyvinyl)-D-glucosamine. Phosphoenolpyruvate + UDP-N-acetyl-alpha-D-glucosamine <=> UDP-N-acetyl-3-(1-carboxyvinyl)-D-glucosamine + Orthophosphate (R00660, EC 2.5.1.7). Catalysed by UDP-N-acetylglucosamine 1-carboxyvinyltransferase: murAA (BAMTA208_18620), murAB (BAMTA208_18800).
6) UDP-N-acetyl-3-(1-carboxyvinyl)-D-glucosamine => UDP-N-acetylmuramate. UDP-N-acetylmuramate + NAD+ <=> UDP-N-acetyl-3-(1-carboxyvinyl)-D-glucosamine + NADH + H+ (R03191, EC 1.3.1.98). Catalysed by UDP-N-acetylmuramate dehydrogenase: murB (BAMTA208_09535). Alternatively: UDP-N-acetylmuramate + NADP+ <=> UDP-N-acetyl-3-(1-carboxyvinyl)-D-glucosamine + NADPH + H+ (R03192, EC 1.3.1.98). Catalysed by UDP-N-acetylmuramate dehydrogenase: murB.

Reaction sequence 2:
1) D-Glucose 1-phosphate => dTDP-glucose. dTTP + D-Glucose 1-phosphate <=> Diphosphate + dTDP-glucose (R02328, EC 2.7.7.24). Catalysed by glucose-1-phosphate thymidylyltransferase: spsI (BAMTA208_19160).
2) dTDP-glucose => dTDP-4-oxo-6-deoxy-D-glucose. dTDP-glucose <=> dTDP-4-oxo-6-deoxy-D-glucose + H2O (R06513, EC 4.2.1.46). Catalysed by dTDP-glucose 4,6-dehydratase: spsJ (BAMTA208_19155).
3) dTDP-4-oxo-6-deoxy-D-glucose <=> dTDP-4-dehydro-beta-L-rhamnose (R06514, EC 5.1.3.13). Catalysed by dTDP-4-dehydrorhamnose 3,5-epimerase: spsL (BAMTA208_19145).
4) dTDP-4-dehydro-beta-L-rhamnose => dTDP-L-rhamnose. dTDP-L-rhamnose + NADP+ <=> dTDP-4-dehydro-beta-L-rhamnose + NADPH + H+ (R02777, EC 1.1.1.133). Catalysed by dTDP-4-dehydrorhamnose reductase: spsK (BAMTA208_19150).

Reaction sequence 3:
1) alpha-D-Glucose => alpha-D-Glucose 6-phosphate. ATP + alpha-D-Glucose <=> ADP + alpha-D-Glucose 6-phosphate (R01786, EC 2.7.1.2). Catalysed by glucokinase: glcK (BAMTA208_12770).
2) alpha-D-Glucose 6-phosphate => D-Glucose 1-phosphate. D-Glucose 1-phosphate <=> alpha-D-Glucose 6-phosphate (R00959, EC 5.4.2.2). Catalysed by phosphoglucomutase: pgcA (BAMTA208_04345).
3) D-Glucose 1-phosphate => UDP-glucose. UTP + D-Glucose 1-phosphate <=> Diphosphate + UDP-glucose (R00289, EC 2.7.7.9). Catalysed by UTP--glucose-1-phosphate uridylyltransferase: yngB (BAMTA208_07875), gtaB (BAMTA208_18060).

Reaction sequence 4:
1) alpha-D-Galactose => alpha-D-Galactose 1-phosphate. ATP + alpha-D-Galactose <=> ADP + alpha-D-Galactose 1-phosphate (R01092, EC 2.7.1.6). Catalysed by galactokinase: galK (BAMTA208_19345).
2) alpha-D-Galactose 1-phosphate => UDP-alpha-D-galactose. UDP-glucose + alpha-D-Galactose 1-phosphate <=> D-Glucose 1-phosphate + UDP-alpha-D-galactose (R00955, EC 2.7.7.12). Catalysed by UDPglucose--hexose-1-phosphate uridylyltransferase: galT (BAMTA208_19340).

Reaction sequence 5 (genes listed for only part of it):
1) D-Glucose 1-phosphate => CDP-glucose. CTP + D-Glucose 1-phosphate <=> Diphosphate + CDP-glucose (R00956, EC 2.7.7.33). Catalysed by glucose-1-phosphate cytidylyltransferase: yfnH (BAMTA208_03295).
2) CDP-glucose => CDP-4-dehydro-6-deoxy-D-glucose. CDP-glucose <=> CDP-4-dehydro-6-deoxy-D-glucose + H2O (R02426, EC 4.2.1.45). Catalysed by CDP-glucose 4,6-dehydratase: yfnG (BAMTA208_03300).
3) CDP-4-dehydro-6-deoxy-D-glucose => CDP-4-dehydro-3,6-dideoxy-D-glucose. Reaction R03391 or R03392. No gene is listed for this step.
4) CDP-4-dehydro-3,6-dideoxy-D-glucose => CDP-abequose. Reaction R08711. No gene is listed for this step.

Further reactions:
  UDP-N-acetyl-alpha-D-glucosamine => UDP-N-acetyl-2-amino-2-deoxy-D-glucuronate. UDP-N-acetyl-alpha-D-glucosamine + 2 NAD+ + H2O <=> UDP-N-acetyl-2-amino-2-deoxy-D-glucuronate + 2 NADH + 2 H+ (R00421, EC 1.1.1.136). Catalysed by UDP-N-acetyl-D-glucosamine dehydrogenase: BAMTA208_17255.
  D-Fructose 6-phosphate <=> D-Mannose 6-phosphate. D-Mannose 6-phosphate <=> D-Fructose 6-phosphate (R00772, EC 5.3.1.8). Catalysed by mannose-6-phosphate isomerase: manA (BAMTA208_13290), yvyI (BAMTA208_18105), ydhS (BAMTA208_19590).
  GDP-4-dehydro-6-deoxy-D-mannose => GDP-4-amino-4,6-dideoxy-alpha-D-mannose. GDP-4-amino-4,6-dideoxy-alpha-D-mannose + 2-Oxoglutarate <=> GDP-4-dehydro-6-deoxy-D-mannose + L-Glutamate (R10460, EC 2.6.1.102). Catalysed by perosamine synthetase: BAMTA208_17240.
  dTDP-4-amino-4,6-dideoxy-D-galactose => dTDP-4-acetamido-4,6-dideoxy-alpha-D-galactose. Acetyl-CoA + dTDP-4-amino-4,6-dideoxy-D-galactose <=> CoA + dTDP-4-acetamido-4,6-dideoxy-alpha-D-galactose (R10142, EC 2.3.1.210). Catalysed by dTDP-4-amino-4,6-dideoxy-D-galactose acyltransferase: spsD (BAMTA208_19180).
  UDP-glucose => UDP-glucuronate. UDP-glucose + H2O + 2 NAD+ <=> UDP-glucuronate + 2 NADH + 2 H+ (R00286, EC 1.1.1.22). Catalysed by UDPglucose 6-dehydrogenase: tuaD (BAMTA208_18015), ywqF (BAMTA208_18350).
  UDP-N-acetyl-alpha-D-glucosamine <=> UDP-N-acetyl-D-mannosamine (R00420, EC 5.1.3.14). Catalysed by UDP-N-acetylglucosamine 2-epimerase (non-hydrolysing): mnaA (BAMTA208_18055).
  UDP-glucose <=> UDP-alpha-D-galactose (R00291, EC 5.1.3.2). Catalysed by UDP-glucose 4-epimerase: galE (BAMTA208_19675).
  alpha-D-Glucose 6-phosphate <=> D-Fructose 6-phosphate (R13199, EC 5.3.1.9). Catalysed by glucose-6-phosphate isomerase: pgi (BAMTA208_15580).
  D-Fructose => D-Fructose 6-phosphate. ATP + D-Fructose <=> ADP + D-Fructose 6-phosphate (R00760, EC 2.7.1.4). Catalysed by fructokinase: ydjE (BAMTA208_02835), ydhR (BAMTA208_19585).

This pathway is Biosynthesis of nucleotide sugars - Bacillus amyloliquefaciens TA208.
KEGG pathway baz01250
Class: Pathway map

Modules complete in this genome:
  UDP-Glc biosynthesis, Glc => UDP-Glc (M00549)
  UDP-Gal biosynthesis, Gal => UDP-Gal (M00554)
  dTDP-L-Rha biosynthesis, Glc-1P => dTDP-L-Rha (M00793)
  UDP-GlcNAc biosynthesis, prokaryotes, Fru-6P => UDP-GlcNAc (M00909)
  UDP-MurNAc biosynthesis, Fru-6P => UDP-MurNAc (M00995)
